One subsystem of 2702.152 (emmamglass/bacterialvaginosis_interactions), a genome-scale metabolic model of Gardnerella vaginalis: 5 reactions and 6 genes.
The model file names no subsystems; reactions are grouped by the subsystem or pathway that their identifiers have in BiGG, VMH, KEGG or MetaCyc, so a group may be only a fragment of its pathway.
The model names genes by KEGG entries, such as gvh:HMPREF9231_0845. These are probably homologs, not this organism's own genes.

- 2-Hydroxybutyrate + NAD <=> 2-Oxobutyrate + NADH + H+ in the cytosol. 2-Hydroxybutyrate:NAD+ oxidoreductase (EC 1.1.1.27), encoded by gvh:HMPREF9231_0845 or gvg:HMPREF0421_20527.
- CoA + 2-Oxobutyrate <=> Formate + Propionyl-CoA in the cytosol. 2-Oxobutanoate formate lyase (EC 2.3.1.-, 2.3.1.54), encoded by gvg:HMPREF0421_20633.
- Phosphate + Propionyl-CoA <=> Propionyl phosphate + CoA in the cytosol. PTAALT-RXN (EC 2.3.1.-, 2.3.1.222, 2.3.1.8), encoded by gvg:HMPREF0421_20575.
- Propionate + ATP <=> ADP + Propionyl phosphate in the cytosol. ATP:propanoate phosphotransferase (EC 2.7.2.1, 2.7.2.15), encoded by gvg:HMPREF0421_20574.
- 1,2-Propanediol + NAD <=> NADH + H+ + L-Lactaldehyde in the cytosol. Propane-1,2-diol:NAD+ oxidoreductase (EC 1.1.1.77), encoded by gvh:HMPREF9231_0868.

Genes: gvh:HMPREF9231_0845, gvg:HMPREF0421_20527, gvh:HMPREF9231_0868, gvg:HMPREF0421_20575, gvg:HMPREF0421_20633, gvg:HMPREF0421_20574

Subsystem: Propanoate metabolism